blankName (saracardoso/Metabolic_Models): Transport reactions (part 14 of 21)
Organism: Homo sapiens
4034 reactions and 586 genes.

2481. MAR08303
   galgalfucfucgalacglcgalacglcgal14acglcgalgluside heparan sulfate [cytosol] ⇌ galgalfucfucgalacglcgalacglcgal14acglcgalgluside heparan sulfate [Golgi apparatus]
   MetaNetX MNXR99972

2482. MAR08310
   fucfucfucgalacglc13galacglcgal14acglcgalgluside heparan sulfate [cytosol] ⇌ fucfucfucgalacglc13galacglcgal14acglcgalgluside heparan sulfate [Golgi apparatus]
   MetaNetX MNXR99694

2483. MAR08312
   fucfuc132galacglcgal14acglcgalgluside heparan sulfate [cytosol] ⇌ fucfuc132galacglcgal14acglcgalgluside heparan sulfate [Golgi apparatus]
   MetaNetX MNXR99692

2484. MAR08314
   fucfucfucgalacglcgal14acglcgalgluside heparan sulfate [cytosol] ⇌ fucfucfucgalacglcgal14acglcgalgluside heparan sulfate [Golgi apparatus]
   MetaNetX MNXR99696

2485. MAR08320
   IV3Neu5Ac,III4Fuc-Lc4Cer [cytosol] ⇌ IV3Neu5Ac,III4Fuc-Lc4Cer [Golgi apparatus]
   MetaNetX MNXR99686

2486. MAR08323
   lacto-N-fucopentaosyl-III-ceramide [cytosol] ⇌ lacto-N-fucopentaosyl-III-ceramide [Golgi apparatus]
   MetaNetX MNXR99698

2487. MAR08328
   3,8-LD1 [cytosol] ⇌ 3,8-LD1 [Golgi apparatus]
   MetaNetX MNXR95284

2488. MAR08335
   III3Fuc-nLc6Cer [cytosol] ⇌ III3Fuc-nLc6Cer [Golgi apparatus]
   MetaNetX MNXR99676

2489. MAR08338
   VI3NeuAc-nLc6Cer [cytosol] ⇌ VI3NeuAc-nLc6Cer [Golgi apparatus]
   MetaNetX MNXR95293

2490. MAR08793
   PAP [Golgi apparatus] → PAP [cytosol]
   MetaNetX MNXR102382

2491. MAR08834
   Pi [Golgi apparatus] → Pi [cytosol]
   MetaNetX MNXR102871

2492. MAR08874
   IV3NeuAc,III3Fuc-nLc4Cer [cytosol] ⇌ IV3NeuAc,III3Fuc-nLc4Cer [Golgi apparatus]
   MetaNetX MNXR99684

2493. MAR08880
   GD1beta [cytosol] ⇌ GD1beta [Golgi apparatus]
   MetaNetX MNXR100081

2494. MAR08882
   GD1c [cytosol] ⇌ GD1c [Golgi apparatus]
   MetaNetX MNXR100084

2495. MAR08895
   GP1calpha [cytosol] ⇌ GP1calpha [Golgi apparatus]
   MetaNetX MNXR100394

2496. MAR08897
   GP1c [cytosol] ⇌ GP1c [Golgi apparatus]
   MetaNetX MNXR100396

2497. MAR08900
   GQ1balpha [cytosol] ⇌ GQ1balpha [Golgi apparatus]
   MetaNetX MNXR100424

2498. MAR08902
   GQ1b [cytosol] ⇌ GQ1b [Golgi apparatus]
   MetaNetX MNXR100426

2499. MAR08904
   GT1a [cytosol] ⇌ GT1a [Golgi apparatus]
   MetaNetX MNXR100439

2500. MAR08920
   mannose [Golgi apparatus] → mannose [cytosol]
   MetaNetX MNXR101402

2501. MAR09665
   AMP [Golgi apparatus] ⇌ AMP [cytosol]

2502. MAR09666
   phosphatidate-LD-PC pool [Golgi apparatus] → phosphatidate-LD-PC pool [cytosol]

2503. phosphatidate-LD-PC pool transport(Cytosol to Mitochondria) (MAR10052)
   phosphatidate-LD-PC pool [cytosol] ⇌ phosphatidate-LD-PC pool [mitochondria]

2504. MAR09667
   n5m2masn [Golgi apparatus] ⇌ n5m2masn [cytosol]

2505. MAR09648
   n5m2masn [cytosol] ⇌ n5m2masn [extracellular]

2506. MAR09668
   glcnac-alpha-1,4-core 2 [Golgi apparatus] ⇌ glcnac-alpha-1,4-core 2 [cytosol]

2507. MAR09655
   glcnac-alpha-1,4-core 2 [cytosol] ⇌ glcnac-alpha-1,4-core 2 [extracellular]

2508. MAR09669
   core 5 [Golgi apparatus] ⇌ core 5 [cytosol]

2509. MAR09660
   core 5 [cytosol] ⇌ core 5 [extracellular]

2510. MAR09670
   core 7 [Golgi apparatus] ⇌ core 7 [cytosol]

2511. MAR09661
   core 7 [cytosol] ⇌ core 7 [extracellular]

2512. MAR09671
   core 8 [Golgi apparatus] ⇌ core 8 [cytosol]

2513. MAR09662
   core 8 [cytosol] ⇌ core 8 [extracellular]

2514. MAR07182
   G00032 [Golgi apparatus] → G00032 [extracellular]

2515. MAR07330
   G00022 [Golgi apparatus] → G00022 [extracellular]

2516. MAR07307
   (alpha-D-mannosyl)8-beta-D-mannosyl-diacetylchitobiosyl-L-asparagine (protein) [endoplasmic reticulum] → (alpha-D-mannosyl)8-beta-D-mannosyl-diacetylchitobiosyl-L-asparagine (protein) [Golgi apparatus]
   MetaNetX MNXR101324

2517. MAR01809
   5beta-cholestan-3alpha,7alpha,12alpha-triol [cytosol] ⇌ 5beta-cholestan-3alpha,7alpha,12alpha-triol [endoplasmic reticulum]
   MetaNetX MNXR105242

2518. MAR00730
   ceramide pool [cytosol] ⇌ ceramide pool [endoplasmic reticulum]
   Genes: VAPA or CERT1 or VAPB or CSNK1G2 or PPM1L or PRKD1
   Evidence: PMID 10856719
   MetaNetX MNXR96644

2519. MAR00768
   glucosylceramide pool [cytosol] → glucosylceramide pool [endoplasmic reticulum]
   Genes: CERT1
   Evidence: PMID 10856719

2520. MAR00966
   5(S)-HETE [cytosol] → 5(S)-HETE [endoplasmic reticulum]

2521. MAR01143
   5-oxo-6-trans-LTB4 [cytosol] ⇌ 5-oxo-6-trans-LTB4 [endoplasmic reticulum]

2522. MAR01189
   5-oxo-(6E)-12-epi-LTB4 [cytosol] ⇌ 5-oxo-(6E)-12-epi-LTB4 [endoplasmic reticulum]

2523. MAR01240
   10,11-dihydro-20-trihydroxy-LTB4 [endoplasmic reticulum] → 10,11-dihydro-20-trihydroxy-LTB4 [cytosol]

2524. MAR01252
   20-CoA-20-oxo-LTB4 [cytosol] ⇌ 20-CoA-20-oxo-LTB4 [endoplasmic reticulum]

2525. MAR01269
   10,11-dihydro-LTB4-CoA [cytosol] → 10,11-dihydro-LTB4-CoA [endoplasmic reticulum]

2526. MAR01392, EC 1.14.99.1
   2 H+ [cytosol] + prostaglandin G1 [cytosol] ⇌ H2O [endoplasmic reticulum] + prostaglandin H1 [cytosol]
   Genes: PTGS2 or PTGS1

2527. MAR01937
   pregnenolone [cytosol] ⇌ pregnenolone [endoplasmic reticulum]

2528. MAR01998
   cortisol [cytosol] ⇌ cortisol [endoplasmic reticulum]

2529. MAR02039
   estrone [cytosol] ⇌ estrone [endoplasmic reticulum]

2530. MAR02066
   estrone-2,3-quinone [cytosol] ⇌ estrone-2,3-quinone [endoplasmic reticulum]

2531. MAR02081
   estrone-3,4-quinone [cytosol] ⇌ estrone-3,4-quinone [endoplasmic reticulum]

2532. MAR02092
   17beta-estradiol-3,4-quinone [cytosol] ⇌ 17beta-estradiol-3,4-quinone [endoplasmic reticulum]

2533. MAR02103
   17beta-estradiol-2,3-quinone [cytosol] ⇌ 17beta-estradiol-2,3-quinone [endoplasmic reticulum]

2534. MAR02554
   leukotriene B5 [cytosol] ⇌ leukotriene B5 [endoplasmic reticulum]

2535. MAR03953
   6-phospho-D-gluconate [cytosol] ⇌ 6-phospho-D-gluconate [endoplasmic reticulum]

2536. MAR04846
   AMP [cytosol] + ATP [endoplasmic reticulum] ⇌ AMP [endoplasmic reticulum] + ATP [cytosol]
   Evidence: PMID 14598172, 18406340, 9759482
   MetaNetX MNXR96124

2537. MAR04856
   glucose-6-phosphate [cytosol] ⇌ glucose-6-phosphate [endoplasmic reticulum]
   Genes: GPI or SLC37A4
   Evidence: PMID 11879177, 12062448
   KEGG R02739; MetaNetX MNXR99911, MNXR99915

2538. MAR04876
   ribose-5-phosphate [cytosol] ⇌ ribose-5-phosphate [endoplasmic reticulum]
   MetaNetX MNXR103411

2539. MAR04877
   ribulose-5-phosphate [cytosol] ⇌ ribulose-5-phosphate [endoplasmic reticulum]
   Evidence: PMID 16756494
   MetaNetX MNXR105400

2540. MAR04883
   H2O [cytosol] ⇌ H2O [endoplasmic reticulum]
   Evidence: PMID 3888072, 4684694
   Rhea 29670, 29667; MetaNetX MNXR98641

2541. MAR04894
   O2 [cytosol] ⇌ O2 [endoplasmic reticulum]
   MetaNetX MNXR102090

2542. MAR04906
   ADP [endoplasmic reticulum] + ATP [cytosol] → ADP [cytosol] + ATP [endoplasmic reticulum]
   Genes: NME1-NME2 or NME3 or NME4 or NME5 or NME7 or AK9 or NME6 or NME1 or NME2
   Evidence: PMID 1459, 18406340, 8132483, 14598172
   KEGG R00124; MetaNetX MNXR96123

2543. MAR04913
   CoA [cytosol] ⇌ CoA [endoplasmic reticulum]
   Evidence: PMID 14598172
   MetaNetX MNXR96815

2544. MAR04917
   CO2 [cytosol] ⇌ CO2 [endoplasmic reticulum]
   Evidence: PMID 3888072, 911815
   MetaNetX MNXR96810

2545. MAR04941
   CMP [cytosol] ⇌ CMP [endoplasmic reticulum]
   Evidence: PMID 7325681

2546. MAR05012
   N-acetyl-D-mannosamine [endoplasmic reticulum] → N-acetyl-D-mannosamine [extracellular]
   MetaNetX MNXR95277

2547. MAR05205
   apoA1 [cytosol] → apoA1 [endoplasmic reticulum]
   Evidence: PMID 12006608
   MetaNetX MNXR105391

2548. MAR05245
   VLDL [endoplasmic reticulum] → VLDL [extracellular]

2549. MAR00006, EC 3.1.1.34, 3.1.1.23
   VLDL → 10385 TAG-VLDL pool + VLDL remnant  (extracellular)
   Genes: MGLL or ABHD12 or SDC1 or HSPG2 or ABHD6 or LPL or GPIHBP1

2550. MAR00007, EC 3.1.1.34
   H2O + TAG-VLDL pool → 1,2-diacylglycerol-VLDL pool + fatty acid-VLDL pool  (extracellular)
   Genes: LPL
   KEGG R02250

2551. MAR00008, EC 3.1.1.34
   1,2-diacylglycerol-VLDL pool + H2O → 1-acylglycerol-VLDL pool + fatty acid-VLDL pool  (extracellular)
   Genes: LPL
   KEGG R02687

2552. MAR00009
   1-acylglycerol-VLDL pool [extracellular] → 1-acylglycerol-VLDL pool [cytosol]

2553. Triacylglycerol Transport (MAR01728), EC 3.1.6.2
   TAG-VLDL pool [extracellular] ⇌ TAG-VLDL pool [cytosol]
   MetaNetX MNXR104712

2554. Export of Triglyceride (MAR07441)
   TAG-VLDL pool [cytosol] → TAG-VLDL pool [extracellular]

2555. TAG-VLDL pool transport (Cytosol to Endoplasmic reticulum) (MAR10041)
   TAG-VLDL pool [cytosol] ⇌ TAG-VLDL pool [endoplasmic reticulum]

2556. MAR05241
   VLDL remnant [extracellular] → VLDL remnant [lysosome]
   Genes: LDLR

2557. MAR05342
   H+ [cytosol] + Pi [cytosol] ⇌ H+ [endoplasmic reticulum] + Pi [endoplasmic reticulum]
   Genes: SLC17A7 or SLC17A3
   Evidence: PMID 8691743
   Rhea 29942, 29939; MetaNetX MNXR102871

2558. MAR05347
   PPi [cytosol] ⇌ PPi [endoplasmic reticulum]
   Evidence: PMID 3031070, 6253473
   MetaNetX MNXR103112

2559. MAR05354
   CDP-choline [cytosol] ⇌ CDP-choline [endoplasmic reticulum]
   MetaNetX MNXR105436

2560. MAR06386
   glucose-6-phosphate [cytosol] + Pi [endoplasmic reticulum] → glucose-6-phosphate [endoplasmic reticulum] + Pi [cytosol]
   Genes: SLC37A4
   Evidence: PMID 12811562
   MetaNetX MNXR99914

2561. MAR06387
   Na+ [cytosol] + Pi [cytosol] ⇌ Na+ [endoplasmic reticulum] + Pi [endoplasmic reticulum]
   Evidence: PMID 17466261
   MetaNetX MNXR102849

2562. MAR06388
   Pi [endoplasmic reticulum] + PPi [cytosol] ⇌ Pi [cytosol] + PPi [endoplasmic reticulum]
   Evidence: PMID 8691743
   MetaNetX MNXR106329

2563. MAR06425
   alpha-tocotrienol [cytosol] ⇌ alpha-tocotrienol [endoplasmic reticulum]

2564. MAR06430
   13-carboxy-alpha-tocotrienol [endoplasmic reticulum] → 13-carboxy-alpha-tocotrienol [cytosol]

2565. MAR06431
   13-carboxy-alpha-tocotrienol [cytosol] → 13-carboxy-alpha-tocotrienol [mitochondria]

2566. MAR06445
   13-carboxy-gamma-tocotrienol [endoplasmic reticulum] → 13-carboxy-gamma-tocotrienol [cytosol]

2567. MAR06446
   13-carboxy-gamma-tocotrienol [cytosol] → 13-carboxy-gamma-tocotrienol [mitochondria]

2568. MAR06463
   gamma-tocopherol [cytosol] ⇌ gamma-tocopherol [endoplasmic reticulum]

2569. MAR06468
   13-carboxy-gamma-tocopherol [cytosol] ⇌ 13-carboxy-gamma-tocopherol [endoplasmic reticulum]

2570. MAR06475
   alpha-tocopherol [cytosol] ⇌ alpha-tocopherol [endoplasmic reticulum]

2571. MAR06480
   13-carboxy-alpha-tocopherol [endoplasmic reticulum] → 13-carboxy-alpha-tocopherol [cytosol]

2572. MAR06481
   13-carboxy-alpha-tocopherol [cytosol] → 13-carboxy-alpha-tocopherol [mitochondria]

2573. MAR07257
   dolichyl-phosphate [endoplasmic reticulum] → dolichyl-phosphate [cytosol]
   MetaNetX MNXR97746

2574. MAR07262
   dolichol [cytosol] ⇌ dolichol [endoplasmic reticulum]
   MetaNetX MNXR97703

2575. MAR07272
   dolichyl-phosphate-D-mannose [cytosol] → dolichyl-phosphate-D-mannose [endoplasmic reticulum]
   MetaNetX MNXR97709

2576. MAR07273
   G00006 [cytosol] → G00006 [endoplasmic reticulum]

2577. MAR07766
   SAM [cytosol] ⇌ SAM [endoplasmic reticulum]
   MetaNetX MNXR95809

2578. MAR07768
   SAH [cytosol] ⇌ SAH [endoplasmic reticulum]
   MetaNetX MNXR95626

2579. MAR07772
   NAD+ [endoplasmic reticulum] → NAD+ [cytosol]
   MetaNetX MNXR101900

2580. MAR07776
   NADH [cytosol] → NADH [endoplasmic reticulum]
   MetaNetX MNXR101881

2581. MAR07778
   NADP+ [endoplasmic reticulum] → NADP+ [cytosol]
   MetaNetX MNXR101896

2582. MAR07780
   NADPH [cytosol] → NADPH [endoplasmic reticulum]
   MetaNetX MNXR101894

2583. MAR07789
   FADH2 [cytosol] → FADH2 [endoplasmic reticulum]
   MetaNetX MNXR99212

2584. MAR07791
   FAD [endoplasmic reticulum] → FAD [cytosol]
   MetaNetX MNXR99217

2585. MAR07929
   11-deoxycortisol [cytosol] ⇌ 11-deoxycortisol [endoplasmic reticulum]
   MetaNetX MNXR94673

2586. MAR07933
   11-deoxycorticosterone [cytosol] ⇌ 11-deoxycorticosterone [endoplasmic reticulum]
   MetaNetX MNXR94674

2587. MAR07947
   pregnenolone sulfate [cytosol] ⇌ pregnenolone sulfate [endoplasmic reticulum]

2588. MAR07953
   dehydroepiandrosterone [cytosol] ⇌ dehydroepiandrosterone [endoplasmic reticulum]
   MetaNetX MNXR97404

2589. MAR07956
   testosterone [cytosol] ⇌ testosterone [endoplasmic reticulum]
   MetaNetX MNXR104959

2590. MAR07960
   6beta-hydroxytestosterone [cytosol] ⇌ 6beta-hydroxytestosterone [endoplasmic reticulum]
   MetaNetX MNXR95098

2591. MAR07963
   estrone-glucuronide [cytosol] ⇌ estrone-glucuronide [endoplasmic reticulum]
   MetaNetX MNXR97962

2592. MAR07966
   androsterone-glucuronide [cytosol] ⇌ androsterone-glucuronide [endoplasmic reticulum]
   MetaNetX MNXR95837

2593. MAR07969
   estradiol-17beta [cytosol] ⇌ estradiol-17beta [endoplasmic reticulum]
   MetaNetX MNXR97957

2594. MAR07981
   etiocholan-3alpha-ol-17-one 3-glucuronide [cytosol] ⇌ etiocholan-3alpha-ol-17-one 3-glucuronide [endoplasmic reticulum]
   MetaNetX MNXR95624

2595. MAR07983
   estriol [cytosol] ⇌ estriol [endoplasmic reticulum]
   MetaNetX MNXR97960

2596. MAR07985
   16-glucuronide-estriol [cytosol] ⇌ 16-glucuronide-estriol [endoplasmic reticulum]
   MetaNetX MNXR97959

2597. MAR07988
   5-alpha-dihydrotestosterone [cytosol] ⇌ 5-alpha-dihydrotestosterone [endoplasmic reticulum]
   MetaNetX MNXR95060

2598. MAR07989
   5alpha-dihydrotestosterone-glucuronide [cytosol] ⇌ 5alpha-dihydrotestosterone-glucuronide [endoplasmic reticulum]
   MetaNetX MNXR95057

2599. MAR08030
   N6,N6,N6-trimethyl-L-lysine [endoplasmic reticulum] → N6,N6,N6-trimethyl-L-lysine [cytosol]
   MetaNetX MNXR104900

2600. Transport of N6, N6, N6-Trimethyl-L-Lysine, Diffusion (MAR10405)
   N6,N6,N6-trimethyl-L-lysine [cytosol] ⇌ N6,N6,N6-trimethyl-L-lysine [extracellular]

2601. MAR08058
   ebastine [cytosol] ⇌ ebastine [endoplasmic reticulum]
   MetaNetX MNXR96687

2602. MAR08060
   hydroxylated-ebastine [cytosol] ⇌ hydroxylated-ebastine [endoplasmic reticulum]
   MetaNetX MNXR97870

2603. MAR08234
   sphingosine-1-phosphate [cytosol] ⇌ sphingosine-1-phosphate [endoplasmic reticulum]
   MetaNetX MNXR104490

2604. MAR08236
   sphingosine [cytosol] ⇌ sphingosine [endoplasmic reticulum]
   MetaNetX MNXR104484

2605. MAR08239
   sphinganine-1-phosphate [cytosol] ⇌ sphinganine-1-phosphate [endoplasmic reticulum]
   MetaNetX MNXR104482

2606. MAR08347
   L-gulono-1,4-lactone [cytosol] → L-gulono-1,4-lactone [endoplasmic reticulum]
   MetaNetX MNXR100470

2607. MAR08350
   D-glucurono-6,3-lactone [cytosol] ⇌ D-glucurono-6,3-lactone [endoplasmic reticulum]
   MetaNetX MNXR100149

2608. MAR08351
   L-gulonate [endoplasmic reticulum] → L-gulonate [cytosol]
   MetaNetX MNXR100474

2609. MAR08358
   acetaldehyde [cytosol] ⇌ acetaldehyde [endoplasmic reticulum]
   MetaNetX MNXR95212

2610. MAR08382
   glucosaminyl-acylphosphatidylinositol [cytosol] → glucosaminyl-acylphosphatidylinositol [endoplasmic reticulum]
   MetaNetX MNXR99926

2611. MAR08594
   androsterone [cytosol] ⇌ androsterone [endoplasmic reticulum]
   MetaNetX MNXR95838

2612. MAR08715
   retinoyl-glucuronide [endoplasmic reticulum] → retinoyl-glucuronide [cytosol]
   MetaNetX MNXR104009

2613. MAR08714
   retinoyl-glucuronide [cytosol] → retinoyl-glucuronide [extracellular]
   MetaNetX MNXR104009

2614. MAR08716
   13-cis-retinoate [cytosol] → 13-cis-retinoate [endoplasmic reticulum]
   MetaNetX MNXR103427

2615. MAR08719
   13-cis-retinoyl-glucuronide [endoplasmic reticulum] → 13-cis-retinoyl-glucuronide [cytosol]
   MetaNetX MNXR104010

2616. MAR08718
   13-cis-retinoyl-glucuronide [cytosol] → 13-cis-retinoyl-glucuronide [extracellular]
   MetaNetX MNXR104010

2617. MAR08851
   testosterone glucuronide [cytosol] ⇌ testosterone glucuronide [endoplasmic reticulum]
   MetaNetX MNXR104956

2618. MAR08855
   thromboxane A2 [cytosol] ⇌ thromboxane A2 [endoplasmic reticulum]
   MetaNetX MNXR104980

2619. MAR08906
   4-hydroxy-17beta-estradiol [cytosol] ⇌ 4-hydroxy-17beta-estradiol [endoplasmic reticulum]
   MetaNetX MNXR100610

2620. MAR08919
   mannose [endoplasmic reticulum] → mannose [cytosol]
   MetaNetX MNXR101402

2621. MAR09625
   1,2-diacylglycerol-LD-PE pool [endoplasmic reticulum] → 1,2-diacylglycerol-LD-PE pool [cytosol]

2622. MAR09627
   LacCer pool [endoplasmic reticulum] ⇌ LacCer pool [cytosol]

2623. MAR09640
   LacCer pool [cytosol] ⇌ LacCer pool [extracellular]

2624. MAR08202
   LacCer pool [cytosol] ⇌ LacCer pool [lysosome]
   MetaNetX MNXR99978

2625. MAR08145
   LacCer pool [cytosol] ⇌ LacCer pool [Golgi apparatus]
   MetaNetX MNXR99976

2626. MAR09628
   GSSG [endoplasmic reticulum] ⇌ GSSG [cytosol]

2627. Oxidized Glutathione Irreversible Active Transport (Rbc) (MAR11312)
   ATP [cytosol] + GSSG [cytosol] + H2O [cytosol] → ADP [cytosol] + GSSG [extracellular] + H+ [cytosol] + Pi [cytosol]
   Evidence: PMID 21749716
   MetaNetX MNXR100444

2628. MAR09629
   gpi_sig [endoplasmic reticulum] ⇌ gpi_sig [cytosol]

2629. MAR09635
   gpi_sig [cytosol] ⇌ gpi_sig [extracellular]

2630. MAR09630
   m3gacpail_prot heparan sulfate [endoplasmic reticulum] ⇌ m3gacpail_prot heparan sulfate [cytosol]

2631. MAR09658
   m3gacpail_prot heparan sulfate [cytosol] ⇌ m3gacpail_prot heparan sulfate [extracellular]

2632. MAR09631
   mem2emgacpail_prot heparan sulfate [endoplasmic reticulum] ⇌ mem2emgacpail_prot heparan sulfate [cytosol]

2633. MAR09663
   mem2emgacpail_prot heparan sulfate [cytosol] ⇌ mem2emgacpail_prot heparan sulfate [extracellular]

2634. MAR09632
   dem2emgacpail_prot heparan sulfate [endoplasmic reticulum] ⇌ dem2emgacpail_prot heparan sulfate [cytosol]

2635. MAR09654
   dem2emgacpail_prot heparan sulfate [cytosol] ⇌ dem2emgacpail_prot heparan sulfate [extracellular]

2636. MAR09633
   dgpi_prot heparan sulfate [endoplasmic reticulum] ⇌ dgpi_prot heparan sulfate [cytosol]

2637. MAR09653
   dgpi_prot heparan sulfate [cytosol] ⇌ dgpi_prot heparan sulfate [extracellular]

2638. MAR09634
   ethanolamine-phosphate [endoplasmic reticulum] ⇌ ethanolamine-phosphate [cytosol]

2639. Transport of Ethanolamine Phosphate (MAR09827)
   ethanolamine-phosphate [extracellular] ⇌ ethanolamine-phosphate [cytosol]

2640. MAR09716
   deoxycholoyl-CoA [endoplasmic reticulum] ⇌ deoxycholoyl-CoA [cytosol]

2641. MAR09724
   phosphatidate-LD-PC pool [endoplasmic reticulum] → phosphatidate-LD-PC pool [cytosol]

2642. MAR09732
   glycophosphatidylinositol-(GPI)-anchored-protein-precursor [endoplasmic reticulum] ⇌ glycophosphatidylinositol-(GPI)-anchored-protein-precursor [cytosol]

2643. MAR09731
   glycophosphatidylinositol-(GPI)-anchored-protein-precursor [cytosol] ⇌ glycophosphatidylinositol-(GPI)-anchored-protein-precursor [extracellular]

2644. 10-Formyltetrahydrofolate Mitochondrial Transport via Diffusion (MAR00038)
   10-formyl-THF [cytosol] ⇌ 10-formyl-THF [mitochondria]
   Evidence: PMID 11375437
   MetaNetX MNXR94672

2645. 5-Hydroxy-L-Tryptophan Secretion via Secretory Vesicle (ATP Driven) (MAR00052), EC 1.13.11.52
   5-hydroxy-L-tryptophan [cytosol] + ATP [cytosol] + H2O [cytosol] → 5-hydroxy-L-tryptophan [extracellular] + ADP [cytosol] + H+ [cytosol] + Pi [cytosol]
   Genes: SLC18A1 or SLC18A2
   Evidence: PMID 12827358, 15383652
   MetaNetX MNXR95084

2646. Cholesterol Precursor Intracellular Transport (MAR00054)
   provitamin D3 [endoplasmic reticulum] ⇌ provitamin D3 [cytosol]
   MetaNetX MNXR95108

2647. Transport of Cholesta-5, 7-Dien-3Beta-Ol, Active Transport (MAR09988), EC 3.1.1.4
   ATP [cytosol] + H2O [cytosol] + provitamin D3 [cytosol] → ADP [cytosol] + H+ [cytosol] + Pi [cytosol] + provitamin D3 [extracellular]

2648. Transport of Cholesta-5, 7-Dien-3Beta-Ol, Diffusion (MAR09989), EC 3.1.1.4
   provitamin D3 [cytosol] ⇌ provitamin D3 [extracellular]

2649. Acetyl Coenzyme A Transport (MAR00057)
   acetyl-CoA [cytosol] ⇌ acetyl-CoA [endoplasmic reticulum]
   Genes: SLC33A1
   MetaNetX MNXR95223

2650. Fatty Acid Intracellular Transport (MAR00063)
   (7Z,10Z,13Z,16Z)-docosatetraenoyl-CoA [cytosol] ⇌ (7Z,10Z,13Z,16Z)-docosatetraenoyl-CoA [peroxisome]
   MetaNetX MNXR95485

2651. Adrenaline Secretion via Secretory Vesicle (ATP Driven) (MAR00065)
   adrenaline [cytosol] + ATP [cytosol] + H2O [cytosol] → ADP [cytosol] + adrenaline [extracellular] + H+ [cytosol] + Pi [cytosol]
   Genes: SLC18A1 or SLC18A2
   Evidence: PMID 12827358, 15383652
   MetaNetX MNXR95488

2652. V-Type ATPase, H+ Transporting, Lysosomal (MAR00080), EC 3.6.3.14
   ATP [cytosol] + H2O [cytosol] → ADP [cytosol] + H+ [lysosome] + Pi [cytosol]
   Genes: ((ATP6V0A4 and ATP6V0E1 and ATP6V0B and ATP6V0D2 and ATP6V0C) or (ATP6V0E1 and ATP6V0B and ATP6V0D2 and ATP6V0A2 and ATP6V0C) or (ATP6V0A4 and ATP6V0E1 and ATP6V0B and ATP6V0D1 and ATP6V0C) or (ATP6V0A1 and ATP6V0E1 and ATP6V0B and ATP6V0D2 and ATP6V0C) or (ATP6V0A1 and ATP6V0E1 and ATP6V0B and ATP6V0D1 and ATP6V0C) or (TCIRG1 and ATP6V0E1 and ATP6V0B and ATP6V0D1 and ATP6V0C) or (ATP6V0E1 and ATP6V0B and ATP6V0D1 and ATP6V0A2 and ATP6V0C) or (TCIRG1 and ATP6V0E1 and ATP6V0B and ATP6V0D2 and ATP6V0C)) and ((ATP6V1H and ATP6V1D and ATP6V1A and ATP6V1F and ATP6V1G1 and ATP6V1B2 and ATP6V1C1 and ATP6V1E2) or (ATP6V1H and ATP6V1D and ATP6V1A and ATP6V1B1 and ATP6V1F and ATP6V1G1 and ATP6V1C1 and ATP6V1E2) or (ATP6V1H and ATP6V1D and ATP6V1A and ATP6V1F and ATP6V1G1 and ATP6V1C2 and ATP6V1B2 and ATP6V1E2) or (ATP6V1H and ATP6V1D and ATP6V1A and ATP6V1F and ATP6V1E1 and ATP6V1G1 and ATP6V1B2 and ATP6V1C1) or (ATP6V1H and ATP6V1D and ATP6V1A and ATP6V1B1 and ATP6V1F and ATP6V1E1 and ATP6V1G1 and ATP6V1C1) or (ATP6V1H and ATP6V1D and ATP6V1A and ATP6V1F and ATP6V1B2 and ATP6V1C1 and ATP6V1G2 and ATP6V1E2) or (ATP6V1H and ATP6V1D and ATP6V1A and ATP6V1F and ATP6V1C2 and ATP6V1B2 and ATP6V1G2 and ATP6V1E2) or (ATP6V1H and ATP6V1D and ATP6V1A and ATP6V1F and ATP6V1E1 and ATP6V1B2 and ATP6V1C1 and ATP6V1G2) or (ATP6V1H and ATP6V1D and ATP6V1A and ATP6V1B1 and ATP6V1F and ATP6V1E1 and ATP6V1G3 and ATP6V1C1) or (ATP6V1H and ATP6V1D and ATP6V1A and ATP6V1F and ATP6V1C2 and ATP6V1B2 and ATP6V1G3 and ATP6V1E2) or (ATP6V1H and ATP6V1D and ATP6V1A and ATP6V1B1 and ATP6V1F and ATP6V1E1 and ATP6V1C2 and ATP6V1G2) or (ATP6V1H and ATP6V1D and ATP6V1A and ATP6V1B1 and ATP6V1F and ATP6V1C2 and ATP6V1G2 and ATP6V1E2) or (ATP6V1H and ATP6V1D and ATP6V1A and ATP6V1B1 and ATP6V1F and ATP6V1E1 and ATP6V1C1 and ATP6V1G2) or (ATP6V1H and ATP6V1D and ATP6V1A and ATP6V1F and ATP6V1B2 and ATP6V1G3 and ATP6V1C1 and ATP6V1E2) or (ATP6V1H and ATP6V1D and ATP6V1A and ATP6V1F and ATP6V1E1 and ATP6V1B2 and ATP6V1G3 and ATP6V1C1) or (ATP6V1H and ATP6V1D and ATP6V1A and ATP6V1B1 and ATP6V1F and ATP6V1C1 and ATP6V1G2 and ATP6V1E2) or (ATP6V1H and ATP6V1D and ATP6V1A and ATP6V1B1 and ATP6V1F and ATP6V1G3 and ATP6V1C1 and ATP6V1E2) or (ATP6V1H and ATP6V1D and ATP6V1A and ATP6V1F and ATP6V1E1 and ATP6V1C2 and ATP6V1B2 and ATP6V1G3) or (ATP6V1H and ATP6V1D and ATP6V1A and ATP6V1F and ATP6V1E1 and ATP6V1C2 and ATP6V1B2 and ATP6V1G2) or (ATP6V1H and ATP6V1D and ATP6V1A and ATP6V1B1 and ATP6V1F and ATP6V1E1 and ATP6V1C2 and ATP6V1G3) or (ATP6V1H and ATP6V1D and ATP6V1A and ATP6V1B1 and ATP6V1F and ATP6V1C2 and ATP6V1G3 and ATP6V1E2) or (ATP6V1H and ATP6V1D and ATP6V1A and ATP6V1B1 and ATP6V1F and ATP6V1G1 and ATP6V1C2 and ATP6V1E2) or (ATP6V1H and ATP6V1D and ATP6V1A and ATP6V1B1 and ATP6V1F and ATP6V1E1 and ATP6V1G1 and ATP6V1C2) or (ATP6V1H and ATP6V1D and ATP6V1A and ATP6V1F and ATP6V1E1 and ATP6V1G1 and ATP6V1C2 and ATP6V1B2))
   Evidence: PMID 10224039, 12628346
   Rhea 13066, 13065; MetaNetX MNXR96136

2653. Benzoate Transport (Diffusion) (MAR00099), EC 3.5.1.6
   benzoate [extracellular] ⇌ benzoate [cytosol]
   Rhea 32814, 32811; MetaNetX MNXR96370

2654. Benzene Transporter, Endoplasmic Reticulum (MAR00100)
   benzoate [cytosol] ⇌ benzoate [endoplasmic reticulum]
   Rhea 32814, 32811; MetaNetX MNXR96370

2655. Intracellular Transport of Benzoate (MAR11297)
   benzoate [cytosol] ⇌ benzoate [mitochondria]
   Rhea 32814, 32811

2656. Intracellular Transport (MAR00120), EC 1.1.1.197
   CDP-diacylglycerol-LD-PI pool [cytosol] ⇌ CDP-diacylglycerol-LD-PI pool [mitochondria]
   MetaNetX MNXR96550

2657. Fatty Acid Intracellular Transport (MAR00127)
   (7Z,10Z,13Z,16Z,19Z)-docosapentaenoyl-CoA [cytosol] ⇌ (7Z,10Z,13Z,16Z,19Z)-docosapentaenoyl-CoA [peroxisome]
   MetaNetX MNXR96770

2658. Crmp Hs Transport (MAR00136), EC 2.7.7.15
   ceramide-1P pool [cytosol] ⇌ ceramide-1P pool [extracellular]
   Evidence: PMID 15585321
   MetaNetX MNXR96892

2659. Carnitine Transport Peroxisome to Mitochondria (MAR00138)
   4,8-dimethylnonanoylcarnitine [peroxisome] ⇌ 4,8-dimethylnonanoylcarnitine [mitochondria]
   Evidence: PMID 12814641, 15464416
   MetaNetX MNXR96433

2660. Dihydrofolate Reversible Mitochondrial Transport (MAR00229), EC 2.8.2.2
   dihydrofolate [cytosol] ⇌ dihydrofolate [mitochondria]
   Evidence: PMID 11375437
   MetaNetX MNXR97404

2661. Lipid, Flip-Flop Intracellular Transport (MAR01051), EC 6.3.2.17
   farnesyl-PP [peroxisome] ⇌ farnesyl-PP [cytosol]
   Evidence: PMID 12840657
   MetaNetX MNXR99646

2662. Transport of Farnesyl Diphosphate into the Endoplasmic Reticulum (MAR08970)
   farnesyl-PP [cytosol] ⇌ farnesyl-PP [endoplasmic reticulum]
   MetaNetX MNXR99646

2663. Lipid, Flip-Flop Intracellular Transport (MAR01052), EC 6.3.2.17
   farnesyl-PP [peroxisome] ⇌ farnesyl-PP [endoplasmic reticulum]
   Evidence: PMID 12121718, 12840657, 14713247
   MetaNetX MNXR99646

2664. Blood Group Intracellular Transport (MAR01056)
   Ley Glycolipid [extracellular] ⇌ Ley Glycolipid [cytosol]
   MetaNetX MNXR99686

2665. Blood Group Intracellular Transport (MAR01060)
   Ley Glycolipid [Golgi apparatus] ⇌ Ley Glycolipid [cytosol]
   MetaNetX MNXR99686

2666. Blood Group Intracellular Transport (MAR01076)
   Leb Glycolipid [extracellular] ⇌ Leb Glycolipid [cytosol]
   MetaNetX MNXR99694

2667. Blood Group Intracellular Transport (MAR01078), EC 3.2.1.51
   Leb Glycolipid [Golgi apparatus] ⇌ Leb Glycolipid [cytosol]
   MetaNetX MNXR99694

2668. Transport of Galactosyl Glucosyl Ceramide (MAR01348), EC 3.2.1.23
   Galactosyl Glucosyl Ceramide [cytosol] ⇌ Galactosyl Glucosyl Ceramide [Golgi apparatus]
   MetaNetX MNXR99974

2669. Transport of Galactosyl Glucosyl Ceramide (MAR01349), EC 3.2.1.23
   Galactosyl Glucosyl Ceramide [cytosol] ⇌ Galactosyl Glucosyl Ceramide [lysosome]
   MetaNetX MNXR99974

2670. Transport of Guanosine-5'-Diphosphate (MAR01369), EC 2.1.2.10
   GDP [cytosol] ⇌ GDP [Golgi apparatus]
   MetaNetX MNXR100096

2671. Secretion of L-Glycerate (MAR01385), EC 1.2.3.5
   (S)-Glycerate [cytosol] → (S)-Glycerate [extracellular]
   Evidence: PMID 9604805
   MetaNetX MNXR100342

2672. Transport of Trans-Hexadec-2-Enoyl Coenzyme A (MAR01438)
   (2E)-hexadecenoyl-CoA [cytosol] ⇌ (2E)-hexadecenoyl-CoA [peroxisome]
   MetaNetX MNXR100584

2673. H+/K+ Gastric/Non-Gastric P-ATPase And ABC ATPase (MAR01444), EC 3.6.3.10
   ATP [cytosol] + H2O [cytosol] + K+ [extracellular] → ADP [cytosol] + H+ [extracellular] + K+ [cytosol] + Pi [cytosol]
   Genes: ATP4A and ATP4B
   Evidence: PMID 2160952, 7900835
   MetaNetX MNXR100657

2674. Hydroxymethylglutaryl Coenzyme A Reversible Peroxisomal Transport (MAR01447)
   HMG-CoA [cytosol] ⇌ HMG-CoA [peroxisome]
   Evidence: PMID 14713247
   MetaNetX MNXR100661

2675. H Transporter, Endoplasmic Reticulum (MAR01461)
   H+ [cytosol] ⇌ H+ [endoplasmic reticulum]
   Rhea 34982, 34979; MetaNetX MNXR100765

2676. H Transporter, Peroxisome (MAR01462)
   H+ [cytosol] ⇌ H+ [peroxisome]
   Rhea 34982, 34979; MetaNetX MNXR100765

2677. Lactose Transport from Golgi to Extracellular (Via Vesicle) (MAR01476), EC 1.14.13.9
   lactose [Golgi apparatus] → lactose [extracellular]
   MetaNetX MNXR101027

2678. Transport of Lipoate  via Sodium Symport (MAR01483)
   ATP [cytosol] + H2O [cytosol] + lipoic acid [extracellular] + Na+ [extracellular] → ADP [cytosol] + H+ [cytosol] + lipoic acid [cytosol] + Na+ [cytosol] + Pi [cytosol]
   Genes: SLC5A6
   Evidence: PMID 10329687, 10334869, 12646417, 15561972, 9516450
   MetaNetX MNXR101093

2679. Lysophosphatidylcholine Transport (MAR01499)
   2-lysolecithin pool [extracellular] ⇌ 2-lysolecithin pool [cytosol]
   Evidence: PMID 9430701
   MetaNetX MNXR101130

2680. Monoacylglycerol 2 Transport (MAR01514), EC 1.2.1.5
   1-acylglycerol-3P pool [extracellular] ⇌ 1-acylglycerol-3P pool [cytosol]
   Evidence: PMID 10344773
   MetaNetX MNXR101333

2681. Sodium Transport (Uniport) (MAR01527)
   Na+ [extracellular] ⇌ Na+ [cytosol]
   Genes: SLC5A1 or SLC5A5 or SLC5A3
   Evidence: PMID 10893432, 11024018, 11034615, 12679487, 12748858, 1372904, 15546855, 2490366, 7537337, 7789985, 8063771, 8559252, 8806637, 9341168
   MetaNetX MNXR101804

2682. Sodium/Ammonium Proton Antiporter (MAR01528)
   Na+ [cytosol] + NH4+ [extracellular] ⇌ Na+ [extracellular] + NH4+ [cytosol]
   Genes: SLC9A3 or SLC9A1 or SLC9A2
   Evidence: PMID 10444453, 12845533, 2536298, 2581505, 7631746, 8199403, 8595899
   MetaNetX MNXR101916

2683. Transport of Ammonium ion via Proton Antiport (MAR01534), EC 2.7.4.6
   H+ [extracellular] + NH4+ [cytosol] ⇌ H+ [cytosol] + NH4+ [extracellular]
   Genes: RHAG or RHBG
   Evidence: PMID 10444453, 11024028, 12920597, 1417776, 14966114, 15284342, 8595899
   MetaNetX MNXR101951

2684. Fatty Acid Intracellular Transport (MAR01561)
   octanoyl-CoA [cytosol] ⇌ octanoyl-CoA [peroxisome]
   MetaNetX MNXR102138

2685. Oxalate Transport Out of Peroxisome (MAR01566), EC 4.1.1.23
   oxalate [peroxisome] → oxalate [cytosol]
   Evidence: PMID 15240345
   MetaNetX MNXR102238

2686. Phosphatidate Transport, Nuclear (MAR01582)
   phosphatidate-LD-TAG pool [cytosol] ⇌ phosphatidate-LD-TAG pool [nucleus]
   MetaNetX MNXR102388

2687. Phosphatidylcholine Flippase (MAR01583), EC 3.6.3.1
   ATP [cytosol] + H2O [cytosol] + PC-LD pool [mitochondria] → ADP [cytosol] + H+ [cytosol] + PC-LD pool [cytosol] + Pi [cytosol]
   Genes: ATP10A
   Evidence: PMID 10856717, 11353404
   MetaNetX MNXR102401

2688. MAR00476
   ATP [cytosol] + H2O [cytosol] + PC-LD pool [cytosol] → ADP [cytosol] + H+ [cytosol] + PC-LD pool [extracellular] + Pi [cytosol]
   Genes: ABCB4 or ABCA1
   Evidence: PMID 16858612
   MetaNetX MNXR102419

2689. MAR00734
   PC-LD pool [cytosol] ⇌ PC-LD pool [Golgi apparatus]

2690. Transport of Phosphatidylcholine (MAR07158)
   PC-LD pool [cytosol] → PC-LD pool [extracellular]
   MetaNetX MNXR102406

2691. Phosphatidylcholine Scramblase (MAR12096)
   PC-LD pool [cytosol] ⇌ PC-LD pool [nucleus]

2692. Fatty Acid Transport via Diffusion (MAR01617), EC 1.14.99.1
   Phytanate [extracellular] ⇌ Phytanate [cytosol]
   MetaNetX MNXR102660

2693. Phosphate Transport, Endoplasmic Reticulum (MAR01621)
   Pi [endoplasmic reticulum] ⇌ Pi [cytosol]
   Genes: SLC37A4
   Evidence: PMID 11879177
   Rhea 32826, 32823; MetaNetX MNXR102871

2694. Phosphate Transporter, Peroxisome (MAR01626), EC 2.4.1.198
   Pi [cytosol] ⇌ Pi [peroxisome]
   Rhea 32826, 32823; MetaNetX MNXR102871

2695. Transport of Pristanal, Peroxisomal (MAR01645)
   2(S)-pristanal [peroxisome] ⇌ 2(S)-pristanal [cytosol]
   MetaNetX MNXR103182

2696. Transport of Pristanic Acid, Peroxisomal (MAR01648), EC 1.13.11.27
   pristanic acid [peroxisome] ⇌ pristanic acid [cytosol]
   MetaNetX MNXR103185

2697. Transport (ATP-Dependent) into Extracellular Space (MAR11966)
   ATP [cytosol] + H2O [cytosol] + pristanic acid [cytosol] → ADP [cytosol] + H+ [cytosol] + Pi [cytosol] + pristanic acid [extracellular]
   Evidence: PMID 9831619, 5555776, 23104810

2698. Fatty Acid Retinol Efflux (MAR01698)
   retinyl-ester [cytosol] → retinyl-ester [extracellular]
   Evidence: PMID 1503811
   MetaNetX MNXR103996

2699. Fatty Acid Retinol Efflux (9-Cis) (MAR01705)
   Fatty Acid 9-Cis-Retinol [cytosol] → Fatty Acid 9-Cis-Retinol [extracellular]
   Evidence: PMID 1503811
   MetaNetX MNXR103997

2700. Ser/Thr Transport (from Golgi to Lysosome) (MAR01712)
   Protein-Linked Serine Or Threonine Residue (O-Glycosylation Site) [Golgi apparatus] ⇌ Protein-Linked Serine Or Threonine Residue (O-Glycosylation Site) [lysosome]
   Evidence: PMID 10811962, 11161786
   MetaNetX MNXR104656

2701. Thiamine Diphosphate Transport in via Anion Antiport, Mitochondria (MAR01789)
   2 H2O [mitochondria] + thiamin-PP [cytosol] → 2 H2O [cytosol] + thiamin-PP [mitochondria]
   Evidence: PMID 12014993
   MetaNetX MNXR104824

2702. Thiamine Triphosphate Transport in via Anion Antiport (MAR01793)
   3 H2O [extracellular] + thiamin-PPP [cytosol] → 3 H2O [cytosol] + thiamin-PPP [extracellular]
   Genes: SLC19A1
   Evidence: PMID 10542220, 14770311
   MetaNetX MNXR104826

2703. Fatty Acid Intracellular Transport (MAR01795)
   (5Z,8Z,11Z,14Z,17Z)-eicosapentaenoyl-CoA [cytosol] ⇌ (5Z,8Z,11Z,14Z,17Z)-eicosapentaenoyl-CoA [peroxisome]
   MetaNetX MNXR104902

2704. 27 Hydroxy Cholesterol Transport (MAR01824)
   26-hydroxycholesterol [endoplasmic reticulum] ⇌ 26-hydroxycholesterol [mitochondria]
   MetaNetX MNXR105232

2705. Transport of 26-Hydroxycholesterol, Intracellular (MAR10455)
   26-hydroxycholesterol [mitochondria] ⇌ 26-hydroxycholesterol [cytosol]

2706. Transport of 26-Hydroxycholesterol, Extracellular Space, within Lipoproteins (MAR11880)
   26-hydroxycholesterol [cytosol] → 26-hydroxycholesterol [extracellular]
   Evidence: PMID 10998465

2707. 24 Trihydroxy Cholesterol Transport (MAR01829), EC 6.2.1.7
   cholest-5-ene-3beta,7alpha,24(S)-triol [endoplasmic reticulum] ⇌ cholest-5-ene-3beta,7alpha,24(S)-triol [cytosol]
   MetaNetX MNXR105239

2708. 24 Trihydroxy Cholesterol Transport (MAR01849), EC 6.2.1.7
   cholest-5-ene-3beta,7alpha,24(S)-triol [cytosol] ⇌ cholest-5-ene-3beta,7alpha,24(S)-triol [extracellular]
   MetaNetX MNXR105239

2709. 25 Trihydroxy Cholesterol Transport (MAR01851), EC 6.2.1.7
   cholest-5-ene-3beta,7alpha,25-triol [endoplasmic reticulum] ⇌ cholest-5-ene-3beta,7alpha,25-triol [cytosol]
   MetaNetX MNXR105240

2710. 25 Trihydroxy Cholesterol Transport (MAR01856), EC 6.2.1.7
   cholest-5-ene-3beta,7alpha,25-triol [cytosol] ⇌ cholest-5-ene-3beta,7alpha,25-triol [extracellular]
   MetaNetX MNXR105240

2711. 27 Trihydroxy Cholesterol Transport (MAR01858)
   cholest-5-ene-3beta,7alpha,27-triol [endoplasmic reticulum] ⇌ cholest-5-ene-3beta,7alpha,27-triol [cytosol]
   MetaNetX MNXR105241

2712. 27 Trihydroxy Cholesterol Transport (MAR01860)
   cholest-5-ene-3beta,7alpha,27-triol [cytosol] ⇌ cholest-5-ene-3beta,7alpha,27-triol [extracellular]
   MetaNetX MNXR105241

2713. Transport Reaction (MAR02223)
   arachidonate [lysosome] → arachidonate [endoplasmic reticulum]
   Evidence: PMID 11023036, 12739169, 12856180, 12883891, 1554704, 18021224, 4553030, 793184, 8725559, 8781017
   MetaNetX MNXR95918

2714. Transport Reaction (MAR02224)
   palmitate [lysosome] → palmitate [endoplasmic reticulum]
   Evidence: PMID 11023036, 12739169, 12856180, 12883891, 1554704, 18021224, 4553030, 793184, 8725559, 8781017

2715. Solute Carrier Family 27 (Fatty Acid Transporter), Member 5 Tcdb:4.C.1.1.5 Tcdb:4.C.1.1.8 (MAR02272)
   stearidonic acid [lysosome] → stearidonic acid [endoplasmic reticulum]
   Genes: SLC27A5
   Evidence: PMID 11023036, 12739169, 12856180, 12883891, 1554704, 18021224, 4553030, 793184, 8725559, 8781017
   MetaNetX MNXR104604

2716. Vesicular Transport (MAR02273)
   linoleate [lysosome] → linoleate [endoplasmic reticulum]
   Evidence: PMID 11023036, 12739169, 12856180, 12883891, 1554704, 18021224, 4553030, 793184, 8725559, 8781017
   MetaNetX MNXR101107

2717. Postulated Transport Reaction (MAR02275)
   choloyl-CoA [endoplasmic reticulum] ⇌ choloyl-CoA [cytosol]
   Evidence: PMID 10884298, 6469982
   MetaNetX MNXR105412

2718. MAR01656
   choloyl-CoA [cytosol] ⇌ choloyl-CoA [peroxisome]
   Evidence: PMID 10884298, 6469982
   MetaNetX MNXR105412

2719. MAR07758
   choloyl-CoA [cytosol] + H+ [inner mitochondria] → choloyl-CoA [mitochondria] + H+ [mitochondria]
   Genes: DBI

2720. Postulated Transport Reaction (MAR02283)
   25(R)DHCA-CoA [endoplasmic reticulum] + ATP [endoplasmic reticulum] + H2O [endoplasmic reticulum] → 25(R)DHCA-CoA [peroxisome] + ADP [endoplasmic reticulum] + H+ [endoplasmic reticulum] + Pi [endoplasmic reticulum]
   Evidence: PMID 12543708, 17034878
   MetaNetX MNXR105423

2721. Vesicular Transport (MAR02290)
   ATP [peroxisome] + H2O [peroxisome] + taurocholate [peroxisome] → ADP [peroxisome] + H+ [peroxisome] + Pi [peroxisome] + taurocholate [extracellular]
   Evidence: PMID 12663868, 14716480, 15209530, 15297262, 1599411, 17416343, 9068608
   Rhea 50053, 50052; MetaNetX MNXR104744

2722. Vesicular Transport (MAR02298)
   ATP [peroxisome] + H2O [peroxisome] + taurochenodeoxycholate [peroxisome] → ADP [peroxisome] + H+ [peroxisome] + Pi [peroxisome] + taurochenodeoxycholate [extracellular]
   Evidence: PMID 15297262, 17416343
   Rhea 50065, 50064; MetaNetX MNXR105431

2723. Vesicular Transport (MAR02316), EC 3.1.1.13
   gamma-linolenate [lysosome] → gamma-linolenate [endoplasmic reticulum]
   Evidence: PMID 11023036, 12739169, 12856180, 12883891, 1554704, 18021224, 4553030, 793184, 8725559, 8781017
   MetaNetX MNXR101114